Pathway: Purine metabolism - Brucella melitensis NI
KEGG pathway bmw00230
Organism: Brucella melitensis NI (Prokaryotes > Bacteria > Alphaproteobacteria > Brucella)
Genes are placed on KEGG's reference pathway by orthology. The organism may not use every step.
Class: Metabolism > Nucleotide metabolism

[De novo purine biosynthesis, PRPP + glutamine => IMP (module M00048, complete in this genome)]
Step 1: 5-Phospho-alpha-D-ribose 1-diphosphate + L-Glutamine => 5-Phosphoribosylamine. 5-Phosphoribosylamine + Diphosphate + L-Glutamate <=> L-Glutamine + 5-Phospho-alpha-D-ribose 1-diphosphate + H2O (R01072, EC 2.4.2.14). Catalysed by amidophosphoribosyltransferase: BMNI_I0460.
Step 2: 5-Phosphoribosylamine => 5'-Phosphoribosylglycinamide. ATP + 5-Phosphoribosylamine + Glycine <=> ADP + Orthophosphate + 5'-Phosphoribosylglycinamide (R04144, EC 6.3.4.13). Catalysed by phosphoribosylamine---glycine ligase: BMNI_I0429.
Step 3: 5'-Phosphoribosylglycinamide => 5'-Phosphoribosyl-N-formylglycinamide. 10-Formyltetrahydrofolate + 5'-Phosphoribosylglycinamide <=> Tetrahydrofolate + 5'-Phosphoribosyl-N-formylglycinamide (R04325, EC 2.1.2.2). Catalysed by phosphoribosylglycinamide formyltransferase 1: BMNI_I0706.
Step 4: 5'-Phosphoribosyl-N-formylglycinamide => 2-(Formamido)-N1-(5'-phosphoribosyl)acetamidine. ATP + 5'-Phosphoribosyl-N-formylglycinamide + L-Glutamine + H2O <=> ADP + Orthophosphate + 2-(Formamido)-N1-(5'-phosphoribosyl)acetamidine + L-Glutamate (R04463, EC 6.3.5.3). Catalysed by phosphoribosylformylglycinamidine synthase subunit PurS: BMNI_I0829; phosphoribosylformylglycinamidine synthase subunit PurQ / glutaminase: BMNI_I0828; phosphoribosylformylglycinamidine synthase subunit PurL: BMNI_I0825.
Step 5: 2-(Formamido)-N1-(5'-phosphoribosyl)acetamidine => Aminoimidazole ribotide. ATP + 2-(Formamido)-N1-(5'-phosphoribosyl)acetamidine <=> ADP + Orthophosphate + Aminoimidazole ribotide (R04208, EC 6.3.3.1). Catalysed by phosphoribosylformylglycinamidine cyclo-ligase: BMNI_I0707.
Step 6: Aminoimidazole ribotide => 5-Carboxyamino-1-(5-phospho-D-ribosyl)imidazole. ATP + Aminoimidazole ribotide + HCO3- <=> ADP + Orthophosphate + 5-Carboxyamino-1-(5-phospho-D-ribosyl)imidazole (R07404, EC 6.3.4.18). Catalysed by 5-(carboxyamino)imidazole ribonucleotide synthase: BMNI_I1675.
Step 7: 5-Carboxyamino-1-(5-phospho-D-ribosyl)imidazole <=> 1-(5-Phospho-D-ribosyl)-5-amino-4-imidazolecarboxylate (R07405, EC 5.4.99.18). Catalysed by 5-(carboxyamino)imidazole ribonucleotide mutase: BMNI_I1674.
Step 8: 1-(5-Phospho-D-ribosyl)-5-amino-4-imidazolecarboxylate <=> 1-(5'-Phosphoribosyl)-5-amino-4-(N-succinocarboxamide)-imidazole. ATP + 1-(5-Phospho-D-ribosyl)-5-amino-4-imidazolecarboxylate + L-Aspartate <=> ADP + Orthophosphate + 1-(5'-Phosphoribosyl)-5-amino-4-(N-succinocarboxamide)-imidazole (R04591, EC 6.3.2.6). Catalysed by phosphoribosylaminoimidazole-succinocarboxamide synthase: BMNI_I0830.
Step 9: 1-(5'-Phosphoribosyl)-5-amino-4-(N-succinocarboxamide)-imidazole <=> 1-(5'-Phosphoribosyl)-5-amino-4-imidazolecarboxamide. 1-(5'-Phosphoribosyl)-5-amino-4-(N-succinocarboxamide)-imidazole <=> Fumarate + 1-(5'-Phosphoribosyl)-5-amino-4-imidazolecarboxamide (R04559, EC 4.3.2.2). Catalysed by adenylosuccinate lyase: BMNI_I0835.
Step 10: 1-(5'-Phosphoribosyl)-5-amino-4-imidazolecarboxamide => 1-(5'-Phosphoribosyl)-5-formamido-4-imidazolecarboxamide. 10-Formyltetrahydrofolate + 1-(5'-Phosphoribosyl)-5-amino-4-imidazolecarboxamide <=> Tetrahydrofolate + 1-(5'-Phosphoribosyl)-5-formamido-4-imidazolecarboxamide (R04560, EC 2.1.2.3). Catalysed by phosphoribosylaminoimidazolecarboxamide formyltransferase / IMP cyclohydrolase: BMNI_I1738.
Step 11: 1-(5'-Phosphoribosyl)-5-formamido-4-imidazolecarboxamide <=> IMP. IMP + H2O <=> 1-(5'-Phosphoribosyl)-5-formamido-4-imidazolecarboxamide (R01127, EC 3.5.4.10). Catalysed by phosphoribosylaminoimidazolecarboxamide formyltransferase / IMP cyclohydrolase: BMNI_I1738.

[Adenine ribonucleotide degradation, AMP => Urate (module M00958, complete in this genome)]
Step 1: AMP => IMP. Reaction R00181. No gene is listed for this step.
Step 2: IMP => Inosine. IMP + H2O <=> Inosine + Orthophosphate (R01126, EC 3.1.3.5). Catalysed by 5'/3'-nucleotidase: BMNI_I0872.
Step 3: From the substrate of step 1: AMP => Adenosine. AMP + H2O <=> Adenosine + Orthophosphate (R00183, EC 3.1.3.5). Catalysed by 5'/3'-nucleotidase: BMNI_I0872.
Step 4: Adenosine => Inosine. Adenosine + H2O <=> Inosine + Ammonia (R01560, EC 3.5.4.4). Catalysed by purine-nucleoside/S-methyl-5'-thioadenosine phosphorylase / adenosine deaminase: BMNI_I1475.
Step 5: Inosine <=> Hypoxanthine. Inosine + Orthophosphate <=> Hypoxanthine + alpha-D-Ribose 1-phosphate (R01863, EC 2.4.2.1). Catalysed by purine-nucleoside/S-methyl-5'-thioadenosine phosphorylase / adenosine deaminase: BMNI_I1475.
Step 6: Hypoxanthine => Xanthine. Hypoxanthine + NAD+ + H2O <=> Xanthine + NADH + H+ (R01768, EC 1.17.1.4). Catalysed by xanthine dehydrogenase small subunit: BMNI_I0371; xanthine dehydrogenase large subunit: BMNI_I0372.
Step 7: Xanthine => Urate. Xanthine + NAD+ + H2O <=> Urate + NADH + H+ (R02103, EC 1.17.1.4). Catalysed by xanthine dehydrogenase small subunit: BMNI_I0371; xanthine dehydrogenase large subunit: BMNI_I0372.

[Guanine ribonucleotide biosynthesis, IMP => GDP,GTP (module M00050, complete in this genome)]
Step 1: IMP => Xanthosine 5'-phosphate. IMP + NAD+ + H2O <=> Xanthosine 5'-phosphate + NADH + H+ (R01130, EC 1.1.1.205). Catalysed by IMP dehydrogenase: BMNI_II0333.
Step 2: Xanthosine 5'-phosphate => GMP. ATP + Xanthosine 5'-phosphate + Ammonia <=> AMP + Diphosphate + GMP (R01230, EC 6.3.5.2). Catalysed by GMP synthase (glutamine-hydrolysing): BMNI_II0343. Alternatively: ATP + Xanthosine 5'-phosphate + L-Glutamine + H2O <=> AMP + Diphosphate + GMP + L-Glutamate (R01231, EC 6.3.5.2). Catalysed by GMP synthase (glutamine-hydrolysing): BMNI_II0343.
Step 3: GMP <=> GDP. ATP + GMP <=> ADP + GDP (R00332, EC 2.7.4.8). Catalysed by guanylate kinase: BMNI_I0476.
Step 4: GDP <=> GTP. ATP + GDP <=> ADP + GTP (R00330, EC 2.7.4.6). Catalysed by nucleoside-diphosphate kinase: BMNI_I0690.

[Adenine ribonucleotide biosynthesis, IMP => ADP,ATP (module M00049, complete in this genome)]
Step 1: IMP => N6-(1,2-Dicarboxyethyl)-AMP. GTP + IMP + L-Aspartate <=> GDP + Orthophosphate + N6-(1,2-Dicarboxyethyl)-AMP (R01135, EC 6.3.4.4). Catalysed by adenylosuccinate synthase: BMNI_I1619.
Step 2: N6-(1,2-Dicarboxyethyl)-AMP => AMP. N6-(1,2-Dicarboxyethyl)-AMP <=> Fumarate + AMP (R01083, EC 4.3.2.2). Catalysed by adenylosuccinate lyase: BMNI_I0835.
Step 3: AMP <=> ADP. ATP + AMP <=> 2 ADP (R00127, EC 2.7.4.3). Catalysed by adenylate kinase: BMNI_I0720, BMNI_I1180.
Step 4: ADP <=> ATP. ATP + NDP <=> ADP + Nucleoside triphosphate (R00331, EC 2.7.4.6). Catalysed by nucleoside-diphosphate kinase: BMNI_I0690.

[Deoxyribonucleotide biosynthesis, ADP/GDP/CDP/UDP => dATP/dGTP/dCTP/dUTP (module M00053, complete in this genome)]
Step 1: ADP => dADP. dADP + Thioredoxin disulfide + H2O <=> Thioredoxin + ADP (R02017, EC 1.17.4.1). Catalysed by ribonucleoside-diphosphate reductase alpha chain: BMNI_II0302, BMNI_I1017; ribonucleoside-diphosphate reductase beta chain: BMNI_II0303.
Step 2: dADP <=> dATP. ATP + dADP <=> ADP + dATP (R01137, EC 2.7.4.6). Catalysed by nucleoside-diphosphate kinase: BMNI_I0690.
Step 3: New starting compound: GDP => dGDP. dGDP + Thioredoxin disulfide + H2O <=> GDP + Thioredoxin (R02019, EC 1.17.4.1). Catalysed by ribonucleoside-diphosphate reductase alpha chain: BMNI_II0302, BMNI_I1017; ribonucleoside-diphosphate reductase beta chain: BMNI_II0303.
Step 4: dGDP <=> dGTP. ATP + dGDP <=> ADP + dGTP (R01857, EC 2.7.4.6). Catalysed by nucleoside-diphosphate kinase: BMNI_I0690.
Step 5: New starting compound: CDP => dCDP. dCDP + Thioredoxin disulfide + H2O <=> Thioredoxin + CDP (R02024, EC 1.17.4.1). Catalysed by ribonucleoside-diphosphate reductase alpha chain: BMNI_II0302, BMNI_I1017; ribonucleoside-diphosphate reductase beta chain: BMNI_II0303.
Step 6: dCDP => dCTP. ATP + dCDP <=> ADP + dCTP (R02326, EC 2.7.4.6). Catalysed by nucleoside-diphosphate kinase: BMNI_I0690.
Step 7: New starting compound: UDP => dUDP. dUDP + Thioredoxin disulfide + H2O <=> Thioredoxin + UDP (R02018, EC 1.17.4.1). Catalysed by ribonucleoside-diphosphate reductase alpha chain: BMNI_II0302, BMNI_I1017; ribonucleoside-diphosphate reductase beta chain: BMNI_II0303.
Step 8: dUDP => dUTP. ATP + dUDP <=> ADP + dUTP (R02331, EC 2.7.4.6). Catalysed by nucleoside-diphosphate kinase: BMNI_I0690.

[Guanine ribonucleotide degradation, GMP => Urate (module M00959, complete in this genome)]
Step 1: GMP => Guanosine. GMP + H2O <=> Guanosine + Orthophosphate (R01227, EC 3.1.3.5). Catalysed by 5'/3'-nucleotidase: BMNI_I0872.
Step 2: Guanosine <=> Guanine. Guanosine + Orthophosphate <=> Guanine + alpha-D-Ribose 1-phosphate (R02147, EC 2.4.2.1). Catalysed by purine-nucleoside/S-methyl-5'-thioadenosine phosphorylase / adenosine deaminase: BMNI_I1475.
Step 3: Guanine => Xanthine. Guanine + H2O <=> Xanthine + Ammonia (R01676, EC 3.5.4.3). Catalysed by guanine deaminase: BMNI_I0376.
Step 4: Xanthine => Urate. Reaction R02103 (BMNI_I0371, BMNI_I0372), as in step 7 of module M00958.

[Further reactions]
- 5-Hydroxyisourate => 5-Hydroxy-2-oxo-4-ureido-2,5-dihydro-1H-imidazole-5-carboxylate. 5-Hydroxyisourate + H2O <=> 5-Hydroxy-2-oxo-4-ureido-2,5-dihydro-1H-imidazole-5-carboxylate (R06601, EC 3.5.2.17). Catalysed by 5-hydroxyisourate hydrolase: BMNI_I0518.
- (S)-Allantoin <=> Allantoate. (S)-Allantoin + H2O <=> Allantoate (R02425, EC 3.5.2.5). Catalysed by allantoinase: BMNI_I0370.
- D-Ribose 5-phosphate => 5-Phospho-alpha-D-ribose 1-diphosphate. ATP + D-Ribose 5-phosphate <=> AMP + 5-Phospho-alpha-D-ribose 1-diphosphate (R01049, EC 2.7.6.1). Catalysed by ribose-phosphate pyrophosphokinase: BMNI_I1478.
- 1-(5'-Phosphoribosyl)-5-amino-4-imidazolecarboxamide <=> 5-Amino-4-imidazolecarboxyamide. 1-(5'-Phosphoribosyl)-5-amino-4-imidazolecarboxamide + Diphosphate <=> 5-Amino-4-imidazolecarboxyamide + 5-Phospho-alpha-D-ribose 1-diphosphate (R04378, EC 2.4.2.7). Catalysed by adenine phosphoribosyltransferase: BMNI_I1485.
- AMP => Adenine. AMP + H2O <=> Adenine + D-Ribose 5-phosphate (R00182, EC 3.2.2.4). Catalysed by AMP nucleosidase: BMNI_I0627.
- Adenine => Hypoxanthine. Adenine + H2O <=> Hypoxanthine + Ammonia (R01244, EC 3.5.4.2). Catalysed by adenine deaminase: BMNI_II0607.
- Hypoxanthine => IMP. IMP + Diphosphate <=> Hypoxanthine + 5-Phospho-alpha-D-ribose 1-diphosphate (R01132, EC 2.4.2.8). Catalysed by hypoxanthine phosphoribosyltransferase: BMNI_I1889.
- dAMP <=> dADP. ATP + dAMP <=> ADP + dADP (R01547, EC 2.7.4.3). Catalysed by adenylate kinase: BMNI_I0720, BMNI_I1180.
- dAMP <=> Deoxyadenosine. dAMP + H2O <=> Deoxyadenosine + Orthophosphate (R02088, EC 3.1.3.5, 3.1.3.89). Catalysed by 5'/3'-nucleotidase: BMNI_I0872; 5'-nucleotidase: BMNI_I0666.
- AMP <=> Adenine. AMP + Diphosphate <=> Adenine + 5-Phospho-alpha-D-ribose 1-diphosphate (R00190, EC 2.4.2.7). Catalysed by adenine phosphoribosyltransferase: BMNI_I1485.
- Adenosine <=> Adenine. Adenosine + Orthophosphate <=> Adenine + alpha-D-Ribose 1-phosphate (R01561, EC 2.4.2.1). Catalysed by purine-nucleoside/S-methyl-5'-thioadenosine phosphorylase / adenosine deaminase: BMNI_I1475.
- Xanthine => Xanthosine 5'-phosphate. Xanthosine 5'-phosphate + Diphosphate <=> Xanthine + 5-Phospho-alpha-D-ribose 1-diphosphate (R02142, EC 2.4.2.22, 2.4.2.8). Catalysed by hypoxanthine phosphoribosyltransferase: BMNI_I1889; xanthine phosphoribosyltransferase: BMNI_I1019.
- Xanthosine 5'-phosphate => Xanthosine. Xanthosine 5'-phosphate + H2O <=> Xanthosine + Orthophosphate (R02719, EC 3.1.3.5). Catalysed by 5'/3'-nucleotidase: BMNI_I0872.
- (S)-Ureidoglycine => (S)-Ureidoglycolate. (S)-Ureidoglycine + H2O <=> (S)-Ureidoglycolate + Ammonia (R05554, EC 3.5.3.26). Catalysed by (S)-ureidoglycine aminohydrolase: BMNI_I0369.
- (S)-Ureidoglycolate <=> Urea + Glyoxylate. (S)-Ureidoglycolate <=> Glyoxylate + Urea (R00776, EC 4.3.2.3). Catalysed by ureidoglycolate lyase: BMNI_I0517.
- Urea => HCO3- + Ammonia. Urea + 2 H2O <=> HCO3- + 2 Ammonia (R13420, EC 3.5.1.5). Catalysed by urease subunit alpha: BMNI_I0297, BMNI_I1314; urease subunit beta: BMNI_I0296, BMNI_I1313; urease subunit gamma: BMNI_I0294, BMNI_I1312.
- ATP => AMP. ATP + H2O <=> AMP + Diphosphate (R00087, EC 3.6.1.9). Catalysed by nucleoside triphosphate diphosphatase: BMNI_I1039.
- Guanine => GMP. GMP + Diphosphate <=> Guanine + 5-Phospho-alpha-D-ribose 1-diphosphate (R01229, EC 2.4.2.22, 2.4.2.8). Catalysed by hypoxanthine phosphoribosyltransferase: BMNI_I1889; xanthine phosphoribosyltransferase: BMNI_I1019.
- dGTP => dGMP. dGTP + H2O <=> dGMP + Diphosphate (R01855, EC 3.6.1.-). Catalysed by XTP/dITP diphosphohydrolase: BMNI_I0174.
- dGMP <=> Deoxyguanosine. dGMP + H2O <=> Deoxyguanosine + Orthophosphate (R01968, EC 3.1.3.5, 3.1.3.89). Catalysed by 5'/3'-nucleotidase: BMNI_I0872; 5'-nucleotidase: BMNI_I0666.
- dGMP <=> dGDP. ATP + dGMP <=> ADP + dGDP (R02090, EC 2.7.4.8). Catalysed by guanylate kinase: BMNI_I0476.
- N6-Succino-2-amino-2'-deoxyadenylate => dZMP. N6-Succino-2-amino-2'-deoxyadenylate <=> dZMP + Fumarate (R12851, EC 4.3.2.2). Catalysed by adenylosuccinate lyase: BMNI_I0835.
- dZMP => dZDP. dZMP + ATP <=> dZDP + ADP (R12852, EC 2.7.4.8). Catalysed by guanylate kinase: BMNI_I0476.
- dZDP => dZTP. dZDP + ATP <=> dZTP + ADP (R12853, EC 2.7.4.6). Catalysed by nucleoside-diphosphate kinase: BMNI_I0690.
- dGTP => Deoxyguanosine. dGTP + H2O <=> Deoxyguanosine + Triphosphate (R01856, EC 3.1.5.1). Catalysed by dGTPase: BMNI_I0862.
- GTP => GMP. GTP + H2O <=> GMP + Diphosphate (R00426, EC 3.6.1.9). Catalysed by nucleoside triphosphate diphosphatase: BMNI_I1039.
- GTP => Guanosine 3'-diphosphate 5'-triphosphate. ATP + GTP <=> AMP + Guanosine 3'-diphosphate 5'-triphosphate (R00429, EC 2.7.6.5). Catalysed by GTP diphosphokinase / guanosine-3',5'-bis(diphosphate) 3'-diphosphatase: BMNI_I0653.
- Guanosine 3'-diphosphate 5'-triphosphate <=> Guanosine 3',5'-bis(diphosphate). Guanosine 3'-diphosphate 5'-triphosphate + H2O <=> Guanosine 3',5'-bis(diphosphate) + Orthophosphate (R03409, EC 3.6.1.11, 3.6.1.40). Catalysed by exopolyphosphatase / guanosine-5'-triphosphate,3'-diphosphate pyrophosphatase: BMNI_II0637, BMNI_I0747.
- Guanosine 3',5'-bis(diphosphate) <=> GDP. Guanosine 3',5'-bis(diphosphate) + H2O <=> GDP + Diphosphate (R00336, EC 3.1.7.2). Catalysed by GTP diphosphokinase / guanosine-3',5'-bis(diphosphate) 3'-diphosphatase: BMNI_I0653.
- IDP <=> ITP. ATP + IDP <=> ADP + ITP (R00722, EC 2.7.4.6). Catalysed by nucleoside-diphosphate kinase: BMNI_I0690.
- ITP => IMP. ITP + H2O <=> IMP + Diphosphate (R00720, EC 3.6.1.66). Catalysed by XTP/dITP diphosphohydrolase: BMNI_I0174; nucleoside triphosphate diphosphatase: BMNI_I1039.
- alpha-D-Ribose 1-phosphate <=> D-Ribose 5-phosphate (R01057, EC 5.4.2.2). Catalysed by phosphoglucomutase: BMNI_I0056.
- XTP => Xanthosine 5'-phosphate. XTP + H2O <=> Xanthosine 5'-phosphate + Diphosphate (R02720, EC 3.6.1.66). Catalysed by XTP/dITP diphosphohydrolase: BMNI_I0174.
- dIDP <=> dITP. ATP + dIDP <=> ADP + dITP (R03530, EC 2.7.4.6). Catalysed by nucleoside-diphosphate kinase: BMNI_I0690.
- dITP => 2'-Deoxyinosine 5'-phosphate. dITP + H2O <=> 2'-Deoxyinosine 5'-phosphate + Diphosphate (R03531, EC 3.6.1.66). Catalysed by XTP/dITP diphosphohydrolase: BMNI_I0174.
- 2',3'-Cyclic AMP => 3'-AMP. 2',3'-Cyclic AMP + H2O <=> 3'-AMP (R03537, EC 3.1.4.16). Catalysed by 2',3'-cyclic-nucleotide 2'-phosphodiesterase: BMNI_I1655.
- 3'-AMP => Adenosine. 3'-AMP + H2O <=> Adenosine + Orthophosphate (R01562, EC 3.1.3.6). Catalysed by 5'/3'-nucleotidase: BMNI_I0872.
- 2',3'-Cyclic GMP => Guanosine 3'-phosphate. 2',3'-Cyclic GMP + H2O <=> Guanosine 3'-phosphate (R05135, EC 3.1.4.16). Catalysed by 2',3'-cyclic-nucleotide 2'-phosphodiesterase: BMNI_I1655.
- Guanosine 3'-phosphate => Guanosine. Guanosine 3'-phosphate + H2O <=> Guanosine + Orthophosphate (R02148, EC 3.1.3.6). Catalysed by 5'/3'-nucleotidase: BMNI_I0872.
- Sulfate => Adenylyl sulfate. ATP + Sulfate <=> Diphosphate + Adenylyl sulfate (R00529, EC 2.7.7.4). Catalysed by bifunctional enzyme CysN/CysC: BMNI_I0191; sulfate adenylyltransferase subunit 2: BMNI_I0190.
- Adenylyl sulfate => 3'-Phosphoadenylyl sulfate. ATP + Adenylyl sulfate <=> ADP + 3'-Phosphoadenylyl sulfate (R00509, EC 2.7.1.25). Catalysed by bifunctional enzyme CysN/CysC: BMNI_I0191.

[Compounds on the reference map, across all species]
ATP; ADP; CO2; Ammonia; AMP; GDP; Glycine; DNA; GTP; RNA; Glyoxylate; 3'-Phosphoadenylyl sulfate; Adenosine 3',5'-bisphosphate; Sulfate; L-Glutamine; ITP; Urea; IDP; D-Ribose 5-phosphate; 5-Phospho-alpha-D-ribose 1-diphosphate; IMP; dATP; GMP; Adenine; Carbamoyl phosphate; dADP; Oxalate; Adenosine; Adenylyl sulfate; Guanine; Hypoxanthine; dGTP; HCO3-; Inosine; ADP-ribose; Deoxyguanosine; dAMP; dGDP; dGMP; Urate; Xanthine; Guanosine; Allantoate; Deoxyadenosine; 3',5'-Cyclic AMP; (S)-Ureidoglycolate; alpha-D-Ribose 1-phosphate; Xanthosine 5'-phosphate; XTP; Oxalureate; 3',5'-Cyclic GMP; Guanosine 3',5'-bis(diphosphate); P1,P4-Bis(5'-adenosyl)tetraphosphate; P1,P4-Bis(5'-guanosyl) tetraphosphate; dIDP; dITP; 3'-AMP; Oxamate; Xanthosine; (S)-Ureidoglycine; (R)(-)-Allantoin; (S)-Allantoin; 2',3'-Cyclic AMP; N-Formiminoglycine; 5-Phosphoribosylamine; Aminoimidazole ribotide; Adenosine tetraphosphate; Inosine 5'-tetraphosphate; N6-(1,2-Dicarboxyethyl)-AMP; 5'-Phosphoribosylglycinamide; 5-Amino-4-imidazolecarboxyamide; 5'-Phosphoribosyl-N-formylglycinamide; P1,P4-Bis(5'-xanthosyl) tetraphosphate; Guanosine 3'-diphosphate 5'-triphosphate; 2-(Formamido)-N1-(5'-phosphoribosyl)acetamidine; 1-(5'-Phosphoribosyl)-5-amino-4-imidazolecarboxamide; 1-(5'-Phosphoribosyl)-5-formamido-4-imidazolecarboxamide; 1-(5-Phospho-D-ribosyl)-5-amino-4-imidazolecarboxylate; 1-(5'-Phosphoribosyl)-5-amino-4-(N-succinocarboxamide)-imidazole; 5-Aminoimidazole; Deoxyinosine; Urate-3-ribonucleoside; 5-Ureido-4-imidazole carboxylate; 5-Amino-4-imidazole carboxylate; Acetyl adenylate; Guanosine 3'-phosphate; 2',3'-Cyclic GMP; Imidazolone; 2'-Deoxyinosine 5'-phosphate; P1,P3-Bis(5'-adenosyl) triphosphate; 5'-Benzoylphosphoadenosine; 5'-Butyrylphosphoinosine; 5-Hydroxyisourate; 5-Hydroxy-2-oxo-4-ureido-2,5-dihydro-1H-imidazole-5-carboxylate; 5-Carboxyamino-1-(5-phospho-D-ribosyl)imidazole; N6-Succino-2-amino-2'-deoxyadenylate; dZMP; dZDP; dZTP; 8-Hydroxyadenine; 2,8-Dihydroxyadenine

[Modules complete in this genome]
- De novo purine biosynthesis, PRPP + glutamine => IMP (M00048)
- Adenine ribonucleotide biosynthesis, IMP => ADP,ATP (M00049)
- Guanine ribonucleotide biosynthesis, IMP => GDP,GTP (M00050)
- Deoxyribonucleotide biosynthesis, ADP/GDP/CDP/UDP => dATP/dGTP/dCTP/dUTP (M00053)
- PRPP biosynthesis, ribose-5P => PRPP (M00005)
- Guanine ribonucleotide degradation, GMP => Urate (M00959)
- Adenine ribonucleotide degradation, AMP => Urate (M00958)

[Related pathways]
- Pentose phosphate pathway; Arginine biosynthesis; Alanine, aspartate and glutamate metabolism; Glycine, serine and threonine metabolism; Histidine metabolism; Glyoxylate and dicarboxylate metabolism; Thiamine metabolism; Riboflavin metabolism; Folate biosynthesis
